Pathway: beta-Lactam resistance - Bacillus anthracis A16R
KEGG pathway banr01501
Organism: Bacillus anthracis A16R (Prokaryotes > Bacteria > Bacilli > Bacillus)
The steps and any description are KEGG's general ones. This genome's genes are matched to them by orthology.
Class: Human Diseases > Drug resistance: antimicrobial

The beta-lactam antibiotics are the most widely used group of antibiotics, which exert their effect by interfering with the structural crosslinking of peptidoglycans in bacterial cell walls. Over the past decades, a rapid increase in the number of beta-lactam-resistant clinical isolates is observed. Bacterial resistance to beta-lactam antibiotics can be achieved by any of the following strategies: producing inactivating enzymes called beta-lactamases, altering the beta-lactam targets of penicillin-binding proteins (PBPs), reducing transport of beta-lactams into the periplasmic space via changes in porins, and using the mechanisms for exclusion of beta-lactams by way of efflux pumps. Resistance may result from intrinsic properties of organisms, through gene mutations, and through plasmid- and transposon-specified genes.

[Interactions and regulation (reference wiring, genes placed by orthology)]
* A16R_25660 [penP] inhibits beta-Lactam antibiotics.
* beta-Lactam antibiotics inhibits A16R_16320 [mrcA]/A16R_59255 [mrcA], A16R_15350 [pbp2A]/A16R_11460 [pbp2A] and A16R_20150 [abcA].
* beta-Lactam antibiotics indirectly activates A16R_02120 [oppA] group (A16R_02120 [oppA], A16R_02170 [oppA], A16R_12580 [oppA], A16R_36920 [oppA], A16R_36930 [oppA], A16R_36950 [oppA], A16R_19260 [oppA], A16R_29240 [oppA], A16R_21040 [oppA], A16R_12590 [oppB], A16R_12600 [oppC], A16R_12610 [oppD], A16R_12620 [oppF]).
* beta-Lactam antibiotics activates A16R_11550 [blaR1].
* A16R_11550 [blaR1] inhibits A16R_11540 [blaI].
* A16R_11540 [blaI] represses expression of A16R_25660 [penP].
* A16R_35550 [bla2] inhibits beta-Lactam antibiotics.

[Genes]
* A16R_02120: peptide ABC transporter substrate-binding protein [K15580]
* A16R_02170: peptide ABC transporter substrate-binding protein [K15580]
* A16R_12580: peptide ABC transporter substrate-binding protein [K15580]
* A16R_36920: peptide ABC transporter substrate-binding protein [K15580]
* A16R_36930: peptide ABC transporter substrate-binding protein [K15580]
* A16R_36950: peptide ABC transporter substrate-binding protein [K15580]
* A16R_19260: peptide ABC transporter substrate-binding protein [K15580]
* A16R_29240: peptide ABC transporter substrate-binding protein [K15580]
* A16R_21040: peptide ABC transporter substrate-binding protein [K15580]
* A16R_12590: peptide ABC transporter permease [K15581]
* A16R_12600: peptide ABC transporter permease [K15582]
* A16R_12610: peptide ABC transporter ATP-binding protein [K15583]
* A16R_12620: peptide ABC transporter ATP-binding protein [K10823]
* A16R_11550: methicillin resistance protein [K02172]
* A16R_11540: BlaI/MecI/CopY family transcriptional regulator [K02171]
* A16R_25660: class A beta-lactamase [K17836; EC 3.5.2.6]
* A16R_20150: multidrug ABC transporter permease [K18104; EC 7.6.2.2]
* A16R_16320: penicillin-binding protein [K05366; EC 2.4.99.28, 3.4.16.4]
* A16R_59255: penicillin-binding protein [K05366; EC 2.4.99.28, 3.4.16.4]
* A16R_15350: peptidase [K12555; EC 2.4.99.28, 3.4.16.4]
* A16R_11460: penicillin-binding protein [K12555; EC 2.4.99.28, 3.4.16.4]
* A16R_35550: BCII family subclass B1 metallo-beta-lactamase [K17837; EC 3.5.2.6]

[Modules complete in this genome]
* beta-Lactam resistance, Bla system (M00627)
